# Cardiolipin Biosynthesis CL(i-13:0/18:2(9Z,11Z)/a-15:0/i-17:0) (SMP0054985, PW055893)

Organism: Homo sapiens
Category: Disease

## Description
Cardiolipin (CL) is an important component of the inner mitochondrial membrane where it constitutes about 20% of the total lipid composition. It is essential for the optimal function of numerous enzymes that are involved in mitochondrial energy metabolism. (Wikipedia) Cardiolipin biosynthesis occurs mainly in the mitochondria, but there also exists an alternative synthesis route for CDP-diacylglycerol that takes place in the endoplasmic reticulum. This second route may supplement this pathway. All membrane-localized enzymes are coloured dark green in the image. First, dihydroxyacetone phosphate (or glycerone phosphate) from glycolysis is used by the cytosolic enzyme glycerol-3-phosphate dehydrogenase [NAD(+)] to synthesize sn-glycerol 3-phosphate. Second, the mitochondrial outer membrane enzyme glycerol-3-phosphate acyltransferase esterifies an acyl-group to the sn-1 position of sn-glycerol 3-phosphate to form 1-acyl-sn-glycerol 3-phosphate (lysophosphatidic acid or LPA). Third, the enzyme 1-acyl-sn-glycerol-3-phosphate acyltransferase converts LPA into phosphatidic acid (PA or 1,2-diacyl-sn-glycerol 3-phosphate) by esterifying an acyl-group to the sn-2 position of the glycerol backbone. PA is then transferred to the inner mitochondrial membrane to continue cardiolipin synthesis. Fourth, magnesium-dependent phosphatidate cytidylyltransferase catalyzes the conversion of PA into CDP-diacylglycerol. Fifth, CDP-diacylglycerol--glycerol-3-phosphate 3-phosphatidyltransferase synthesizes phosphatidylglycerophosphate (PGP). Sixth, phosphatidylglycerophosphatase and protein-tyrosine phosphatase dephosphorylates PGP to form phosphatidylglycerol (PG). Last, cardiolipin synthase catalyzes the synthesis of cardiolipin by transferring a phosphatidyl group from a second CDP-diacylglycerol to PG. It requires a divalent metal cation cofactor. Newly synthesized cardiolipins undergo remodeling, a process carried out by the enzyme tafazzin. A mutated tafazzin gene disrupts this post-synthetic remodeling and causes Barth syndrome (BTHS), an X-linked human disease (PMID: 16973164). BTHS patients seem to lack acyl specificity and consequently, many potential cardiolipin species can exist (PMID: 16226238).

## Reactions and transport
1. NADH + Dihydroxyacetone phosphate + Hydrogen Ion => NAD + Glycerol 3-phosphate; catalyst: Glycerol-3-phosphate dehydrogenase [NAD(+)], cytoplasmic (GPD1)
2. Isotridecanoyl-CoA + Glycerol 3-phosphate => Coenzyme A + LPA(i-13:0/0:0); catalyst: Glycerol-3-phosphate acyltransferase 1, mitochondrial (GPAM)
3. LPA(i-13:0/0:0) + (9Z,11Z)-Octadecadienoyl-CoA => PA(i-13:0/18:2(9Z,11Z)) + Coenzyme A; catalyst: 1-acyl-sn-glycerol-3-phosphate acyltransferase epsilon (AGPAT5)
4. PA(i-13:0/18:2(9Z,11Z)) + Cytidine triphosphate => CDP-DG(i-13:0/18:2(9Z,11Z)) + Pyrophosphate; catalyst: Phosphatidate cytidylyltransferase 2 (CDS2); EC 2.7.7.41
5. CDP-DG(i-13:0/18:2(9Z,11Z)) + Glycerol 3-phosphate => Cytidine monophosphate + PGP(i-13:0/18:2(9Z,11Z)); catalyst: CDP-diacylglycerol--glycerol-3-phosphate 3-phosphatidyltransferase, mitochondrial (PGS1); EC 2.7.8.5
6. Water + PGP(i-13:0/18:2(9Z,11Z)) => PG(i-13:0/18:2(9Z,11Z)) + Phosphate; catalyst: Phosphatidylglycerophosphatase and protein-tyrosine phosphatase 1 (PTPMT1)
7. PG(i-13:0/18:2(9Z,11Z)) + CDP-DG(a-15:0/i-17:0) => Cytidine monophosphate + CL(i-13:0/18:2(9Z,11Z)/a-15:0/i-17:0); catalyst: Cardiolipin synthase (CRLS1)

## Linked pathways
Glycolysis via Dihydroxyacetone phosphate

## Proteins
Phosphatidate cytidylyltransferase 2 (CDS2, O95674); Cardiolipin synthase (CRLS1, Q9UJA2); CDP-diacylglycerol--glycerol-3-phosphate 3-phosphatidyltransferase, mitochondrial (PGS1, Q32NB8); Glycerol-3-phosphate acyltransferase 1, mitochondrial (GPAM, Q9HCL2); Glycerol-3-phosphate dehydrogenase [NAD(+)], cytoplasmic (GPD1, P21695); Phosphatidylglycerophosphatase and protein-tyrosine phosphatase 1 (PTPMT1, Q8WUK0); 1-acyl-sn-glycerol-3-phosphate acyltransferase epsilon (AGPAT5, Q9NUQ2)

## Metabolites
(9Z,11Z)-Octadecadienoyl-CoA; CDP-DG(a-15:0/i-17:0); CDP-DG(i-13:0/18:2(9Z,11Z)); CL(i-13:0/18:2(9Z,11Z)/a-15:0/i-17:0); Coenzyme A; Cytidine monophosphate; Cytidine triphosphate; Dihydroxyacetone phosphate; Glycerol 3-phosphate; Hydrogen Ion; Isotridecanoyl-CoA; LPA(i-13:0/0:0); NAD; NADH; PA(i-13:0/18:2(9Z,11Z)); PG(i-13:0/18:2(9Z,11Z)); PGP(i-13:0/18:2(9Z,11Z)); Phosphate; Pyrophosphate; Water

## References
PMID 16678169, PMID 21173190, PMID 22409430, PMID 18238778, PMID 16460752, PMID 24549054, PMID 7772607, PMID 14702039, PMID 17974005